One subsystem of KBase model GCF_000233775.1, a genome-scale metabolic model of Thermovirga lienii DSM 17291: 6 reactions and 4 genes.
The model file names no subsystems; reactions are grouped by the subsystem or pathway that their identifiers have in BiGG, VMH, KEGG or MetaCyc, so a group may be only a fragment of its pathway.

- ATP + Toxopyrimidine <-> ADP + H+ + 4-Amino-5-phosphomethyl-2-methylpyrimidine in the cytosol. ATP:4-amino-5-hydroxymethyl-2-methylpyrimidine 5-phosphotransferase (EC 2.7.1.49), encoded by TLIE_RS00885. KEGG R03471.
- ATP + H+ + 4-Amino-5-phosphomethyl-2-methylpyrimidine <-> ADP + 4-Amino-2-methyl-5-diphosphomethylpyrimidine in the cytosol. ATP:4-amino-2-methyl-5-phosphomethylpyrimidine phosphotransferase (EC 2.7.4.7), encoded by TLIE_RS00885. KEGG R04509.
- 4-Methyl-5--2-phosphoethyl-thiazole + 4-Amino-2-methyl-5-diphosphomethylpyrimidine <-> PPi + Thiamine phosphate in the cytosol. 2-methyl-4-amino-5-hydroxymethylpyrimidine-diphosphate:4-methyl-5-(2-phosphoethyl)-thiazole 2-methyl-4-aminopyridine-5-methenyltransferase (EC 2.5.1.3), encoded by TLIE_RS00880. KEGG R03223.
- ATP + H+ + Thiamine phosphate -> ADP + TPP in the cytosol. ATP:thiamin-phosphate phosphotransferase (EC 2.7.4.16), no gene assigned. KEGG R00617.
- ATP + Thiamin <-> AMP + TPP + H+ in the cytosol. ATP:thiamine diphosphotransferase (EC 2.7.6.2), encoded by TLIE_RS05225. KEGG R00619.
- Pyruvate + H+ + Glyceraldehyde3-phosphate -> CO2 + 1-deoxy-D-xylulose5-phosphate in the cytosol. 1-Deoxy-D-xylulose-5-phosphate pyruvate-lyase (carboxylating) (EC 2.2.1.7), encoded by TLIE_RS05205. KEGG R05636.

Genes: TLIE_RS00880, TLIE_RS00885, TLIE_RS05225, TLIE_RS05205

Subsystem: Thiamine metabolism